Cardiolipin Biosynthesis CL(8:0/15:0/17:0/i-19:0) (SMP0231708)

Organism: Homo sapiens
Category: Metabolite Pathway / Metabolic

Description:
Cardiolipin (CL) is an important component of the inner mitochondrial membrane where it constitutes about 20% of the total lipid composition. It is essential for the optimal function of numerous enzymes that are involved in mitochondrial energy metabolism (Wikipedia). Cardiolipin biosynthesis occurs mainly in the mitochondria, but there also exists an alternative synthesis route for CDP-diacylglycerol that takes place in the endoplasmic reticulum. This second route may supplement this pathway. All membrane-localized enzymes are coloured dark green in the image. First, dihydroxyacetone phosphate (or glycerone phosphate) from glycolysis is used by the cytosolic enzyme glycerol-3-phosphate dehydrogenase [NAD(+)] to synthesize sn-glycerol 3-phosphate. Second, the mitochondrial outer membrane enzyme glycerol-3-phosphate acyltransferase esterifies an acyl-group to the sn-1 position of sn-glycerol 3-phosphate to form 1-acyl-sn-glycerol 3-phosphate (lysophosphatidic acid or LPA). Third, the enzyme 1-acyl-sn-glycerol-3-phosphate acyltransferase converts LPA into phosphatidic acid (PA or 1,2-diacyl-sn-glycerol 3-phosphate) by esterifying an acyl-group to the sn-2 position of the glycerol backbone. PA is then transferred to the inner mitochondrial membrane to continue cardiolipin synthesis. Fourth, magnesium-dependent phosphatidate cytidylyltransferase catalyzes the conversion of PA into CDP-diacylglycerol. Fifth, CDP-diacylglycerol--glycerol-3-phosphate 3-phosphatidyltransferase synthesizes phosphatidylglycerophosphate (PGP). Sixth, phosphatidylglycerophosphatase and protein-tyrosine phosphatase dephosphorylates PGP to form phosphatidylglycerol (PG). Last, cardiolipin synthase catalyzes the synthesis of cardiolipin by transferring a phosphatidyl group from a second CDP-diacylglycerol to PG. It requires a divalent metal cation cofactor.

Reactions among these elements:
1. Dihydroxyacetone phosphate + NADH => Glycerol 3-phosphate + NAD; catalysed by Glycerol-3-phosphate dehydrogenase [NAD(+)], cytoplasmic (GPD1)
2. Octanoyl-CoA + Glycerol 3-phosphate => Coenzyme A + LysoPA(8:0/0:0); catalysed by Glycerol-3-phosphate acyltransferase (GPAM)
3. LysoPA(8:0/0:0) + Pentadecanoyl-CoA => Coenzyme A + PA(8:0/15:0); catalysed by 1-Acyl-sn-glycerol-3-phosphate acyltransferase epsilon

Proteins:
Glycerol-3-phosphate dehydrogenase [NAD(+)], cytoplasmic (GPD1, P21695); 1-Acyl-sn-glycerol-3-phosphate acyltransferase epsilon (AGPAT5, Q9NUQ2); Phosphatidate cytidylyltransferase 2 (CDS2, O95674); CDP-diacylglycerol--glycerol-3-phosphate 3-phosphatidyltransferase, mitochondrial (PGS1, Q32NB8); Phosphatidylglycerophosphatase and protein-tyrosine phosphatase 1 (PTPMT1, Q8WUK0); Cardiolipin synthase (CRLS1, Q9UJA2); Glycerol-3-phosphate acyltransferase

Genes in the diagram:
GPAM

Metabolites:
Coenzyme A; Cytidine monophosphate; Cytidine triphosphate; Dihydroxyacetone phosphate; Glycerol 3-phosphate; Hydrogen Ion; LysoPA(8:0/0:0); NAD; NADH; Octanoyl-CoA; PA(8:0/15:0); Pentadecanoyl-CoA; PG(16:0/16:0); Phosphate; Pyrophosphate; Water

References:
PMID 16678169, PMID 21173190, PMID 22409430, PMID 16460752, PMID 24549054, PMID 7772607, PMID 14702039, PMID 17974005